One subsystem of new_model_v2 (LewisLabUCSD/celegans_reconciliation), a genome-scale metabolic model of an organism or community that the file does not name: 13 reactions and 80 genes.

1. UTP:alpha-D-glucose-1-phosphate uridylyltransferase
   D-Glucose 1-phosphate + H+ + UTP <=> Diphosphate + UDPglucose  (cytosol)
   Genes: D1005.2 or K08E3.5

2. UDP-glucose:NAD+ 6-oxidoreductase
   H2O + 2 Nicotinamide adenine dinucleotide + UDPglucose => 3 H+ + 2 Nicotinamide adenine dinucleotide - reduced + UDP-D-glucuronate  (cytosol)
   Genes: F29F11.1

3. UDPglucuronate beta-D-glucuronosyltransferase (acceptor-unspecific); beta-D-glucuronoside glucuronosohydrolase
   H2O + UDP-D-glucuronate => H+ + UDP + D-Glucuronate  (cytosol)
   Genes: (C03A7.13 or C55H1.1 or F10D2.12 or F54C1.1 or H10D18.6 or H23N18.4 or K04A8.10 or AC3.7 or AC3.70 or AC3.71 or AC3.72 or AC3.73 or AC3.74 or AC3.75 or AC3.76 or AC3.77 or AC3.78 or AC3.79 or AC3.8 or AC3.80 or AC3.81 or AC3.82 or AC3.83 or AC3.84 or AC3.85 or AC3.86 or AC3.87 or AC3.89 or ZC455.3 or T01G5.2 or ZC455.31 or ZC455.32 or C35A5.2 or F29F11.2 or ZC455.35 or ZC455.36 or ZC455.37 or ZC455.38 or ZC455.39 or ZC455.5 or ZC455.50 or ZC455.51 or ZC455.52 or F01D4.1 or F01D4.2 or ZC455.55 or ZC455.56 or R04B5.9 or ZC455.58 or AC3.2 or ZC455.6 or T07C5.1 or ZC455.61 or ZC455.62 or ZC455.63 or T25B9.7 or T04H1.7 or T04H1.8 or F35H8.6 or R11A8.3 or ZC455.4 or C07A9.6 or ZC455.41 or M88.1 or ZC455.43 or ZC455.44 or F08G5.5 or C13D9.9 or H23N18.3 or T19H12.1) and (Y105E8B.9)

4. gulonate dehydrogenase, endoplasmic reticulum
   H+ + Nicotinamide adenine dinucleotide phosphate - reduced + D-Glucuronate <=> Nicotinamide adenine dinucleotide phosphate + L-Gulonate  (cytosol)
   Genes: unknown gene

5. L-Gulonate:NAD+ 3-oxidoreductase
   Nicotinamide adenine dinucleotide + L-Gulonate <=> H+ + Nicotinamide adenine dinucleotide - reduced + 3-Dehydro-L-gulonate  (cytosol)
   Genes: Y71F9B.9

6. dehydro-L-gulonate decarboxylase
   H+ + 3-Dehydro-L-gulonate => CO2 + L-Xylulose  (cytosol)
   Genes: unknown gene

7. Xylitol:NADP+ 4-oxidoreductase (L-xylulose-forming)
   H+ + Nicotinamide adenine dinucleotide phosphate - reduced + L-Xylulose <=> Nicotinamide adenine dinucleotide phosphate + Xylitol  (cytosol)
   Genes: R11D1.11

8. xylitol:NADP+ oxidoreductase
   H+ + Nicotinamide adenine dinucleotide phosphate - reduced + D-Xylose <=> Nicotinamide adenine dinucleotide phosphate + Xylitol  (cytosol)
   Genes: Y39G8B.1

9. xylitol dehydrogenase (D-xyulose-forming)
   Nicotinamide adenine dinucleotide + Xylitol <=> H+ + Nicotinamide adenine dinucleotide - reduced + D-Xylulose  (cytosol)
   Genes: R04B5.5 or R04B5.6

10. ATP:D-xylulose 5-phosphotransferase
   ATP + D-Xylulose => ADP + H+ + D-Xylulose 5-phosphate  (cytosol)
   Genes: R08D7.7

11. L-arabinitol 4-dehydrogenase
   Nicotinamide adenine dinucleotide + L-Arabinitol <=> H+ + Nicotinamide adenine dinucleotide - reduced + L-Xylulose  (cytosol)
   Genes: unknown gene

12. L-Arabitol:NAD+ 1-oxidoreductase
   H+ + Nicotinamide adenine dinucleotide - reduced + L-Arabinose <=> Nicotinamide adenine dinucleotide + L-Arabinitol  (cytosol)
   Genes: Y39G8B.1

13. L-Arabitol:NADP+ 1-oxidoreductase
   H+ + Nicotinamide adenine dinucleotide phosphate - reduced + L-Arabinose <=> Nicotinamide adenine dinucleotide phosphate + L-Arabinitol  (cytosol)
   Genes: Y39G8B.1

Subsystem: Pentose and glucuronate interconversions